Taurine and hypotaurine metabolism in Dakarella massiliensis (metagenomic species pangenome msp_0474)
Subsystem of Gut microbiome atlas model msp_0474, a genome-scale metabolic model of Dakarella massiliensis (metagenomic species pangenome msp_0474). It holds 3 reactions.
The model file names no subsystems; reactions are grouped by the subsystem or pathway that their identifiers have in BiGG, VMH, KEGG or MetaCyc, so a group may be only a fragment of its pathway.

reaction | equation | compartment | EC | gene rule | PMID
rxn00173: Acetyl-CoA:orthophosphate acetyltransferase | Phosphate + Acetyl-CoA + H+ <-> CoA + Acetylphosphate | cytosol | 2.3.1.8 | - | -
rxn01233: Taurine:2-oxoglutarate aminotransferase | 2-Oxoglutarate + Taurine <-> L-Glutamate + Sulfoacetaldehyde | cytosol | 2.6.1.55 | - | -
rxn06025: (5-Glutamyl)-peptide:amino-acid 5-glutamyltransferase | H+ + Taurine + (5-L-Glutamyl)-peptide <-> 5-Glutamyl-taurine + Peptide | cytosol | 2.3.2.2 | - | -